Glyoxylate and dicarboxylate metabolism in Limosilactobacillus reuteri
Subsystem of Lactobacillus reuteri strain KLR2003 (Tjmoutinho/Lactobacillus), a genome-scale metabolic model of Limosilactobacillus reuteri. It holds 3 reactions and 3 genes.
The model file names no subsystems; reactions are grouped by the subsystem or pathway that their identifiers have in BiGG, VMH, KEGG or MetaCyc, so a group may be only a fragment of its pathway.

1. Oxalate:CoA ligase (AMP-forming), EC 6.2.1.8
   ATP + CoA + Oxalate <=> PPi + AMP + Oxalyl-CoA  (cytosol)
   Genes: 1598_._297_._peg_._469

2. glycine synthase, EC 1.4.4.2, 1.8.1.4, 2.1.2.10
   NAD + Glycine + Tetrahydrofolate <=> NADH + CO2 + NH3 + 5-10-Methylenetetrahydrofolate  (cytosol)
   Genes: 1598_._297_._peg_._335

3. hydroxypyruvate carboxy-lyase (glycolaldehyde-forming), EC 4.1.1.40
   H+ + Hydroxypyruvate <=> CO2 + Glycolaldehyde  (cytosol)
   Genes: 1598_._297_._peg_._1274

Genes: 1598_._297_._peg_._469, 1598_._297_._peg_._335, 1598_._297_._peg_._1274